Selenomonas_5 (cgj-tang/MAMBO_MCMC_run): Histidine metabolism
Organism: an organism or community that the file does not name
10 reactions and 11 genes.
The model file names no subsystems; reactions are grouped by the subsystem or pathway that their identifiers have in BiGG, VMH, KEGG or MetaCyc, so a group may be only a fragment of its pathway.

1. L-Histidinol-phosphate phosphohydrolase (rxn02160_c0), EC 3.1.3.15
   H2O + L-histidinol-phosphate → Phosphate + H+ + L-Histidinol  (cytosol_0)
   Genes: (kb|g.2532.peg.211) or (kb|g.2532.peg.1587)

2. L-Histidinol:NAD+ oxidoreductase (rxn02159_c0), EC 1.1.1.23
   NAD + L-Histidinol ⇌ NADH + H+ + L-Histidinal  (cytosol_0)
   Genes: kb|g.2532.peg.501

3. L-Histidinal:NAD+ oxidoreductase (rxn00863_c0), EC 1.1.1.23
   H2O + NAD + L-Histidinal → NADH + 2 H+ + L-Histidine  (cytosol_0)
   Genes: kb|g.2532.peg.501

4. 5-Amino-2-oxopentanoate:2-oxoglutarate aminotransferase (rxn02320_c0), EC 2.6.1.9
   2-Oxoglutarate + L-histidinol-phosphate ⇌ L-Glutamate + imidazole acetol-phosphate  (cytosol_0)
   Genes: (kb|g.2532.peg.646) and unknown gene

5. 1-(5-Phospho-D-ribosyl)-ATP:pyrophosphate phosphoribosyl-transferase (rxn00789_c0), EC 2.4.2.17
   ATP + PRPP → PPi + Phosphoribosyl-ATP  (cytosol_0)
   Genes: (kb|g.2532.peg.775) and (kb|g.2532.peg.679)

6. Phosphoribosyl-ATP pyrophosphohydrolase (rxn02834_c0), EC 3.6.1.31
   H2O + Phosphoribosyl-ATP → PPi + Phosphoribosyl-AMP  (cytosol_0)
   Genes: (kb|g.2532.peg.292) and (kb|g.2532.peg.292)

7. 1-(5-phospho-D-ribosyl)-AMP 1,6-hydrolase (rxn02835_c0), EC 3.5.4.19
   H2O + Phosphoribosyl-AMP ⇌ phosphoribosylformiminoaicar-phosphate  (cytosol_0)
   Genes: (kb|g.2532.peg.292) and (kb|g.2532.peg.292)

8. N-(5'-Phospho-D-ribosylformimino)-5-amino-1- (rxn03175_c0), EC 5.3.1.16
   phosphoribosylformiminoaicar-phosphate ⇌ phosphoribulosylformimino-AICAR-phosphate  (cytosol_0)
   Genes: kb|g.2532.peg.921

9. Imidazole-glycerol-3-phosphate synthase (rxn03135_c0), EC 2.4.2.-, 4.1.3.-, 4.3.2.10
   L-Glutamine + phosphoribulosylformimino-AICAR-phosphate → L-Glutamate + H+ + D-erythro-imidazol-glycerol-phosphate + AICAR  (cytosol_0)
   Genes: (kb|g.2532.peg.806) and (kb|g.2532.peg.82)

10. D-erythro-1-(Imidazol-4-yl)glycerol 3-phosphate hydro-lyase (rxn02473_c0), EC 4.2.1.19
   D-erythro-imidazol-glycerol-phosphate → H2O + imidazole acetol-phosphate  (cytosol_0)
   Genes: kb|g.2532.peg.199

Genes: kb|g.2532.peg.211, kb|g.2532.peg.1587, kb|g.2532.peg.292, kb|g.2532.peg.921, kb|g.2532.peg.646, kb|g.2532.peg.501, kb|g.2532.peg.199, kb|g.2532.peg.775, kb|g.2532.peg.679, kb|g.2532.peg.806, kb|g.2532.peg.82